One subsystem of AGORA2 Bacteroides vulgatus ERR2230128, a genome-scale metabolic model of Bacteroides vulgatus ERR2230128, version 2.01: 12 reactions and 12 genes.

1. 3,4-Dihydroxy-2-butanone-4-phosphate synthase, EC 4.1.99.12
   D-ribulose 5-phosphate(2-) => 3,4-dihydroxy-2-butanone 4-phosphate + Formate + H+  (cytosol)
   Genes: (ERR2230128.contigs.RAST.CDS.4141 or ERR2230128.contigs.RAST.CDS.4406) and ERR2230128.contigs.RAST.CDS.4406
   MetaNetX MNXR26412

2. riboflavin synthase, EC 2.5.1.9
   4-(1-D-Ribitylamino)-5-aminouracil + 3,4-dihydroxy-2-butanone 4-phosphate => 6,7-Dimethyl-8-(1-D-ribityl)lumazine + 2 H2O + phosphate  (cytosol)
   Genes: ERR2230128.contigs.RAST.CDS.4253
   MetaNetX MNXR82301

3. riboflavin synthase, EC 2.5.1.9
   2 6,7-Dimethyl-8-(1-D-ribityl)lumazine => 4-(1-D-Ribitylamino)-5-aminouracil + Riboflavin  (cytosol)
   Genes: ERR2230128.contigs.RAST.CDS.4362
   MetaNetX MNXR84099

4. Riboflavin Kinase, EC 2.7.1.26
   ATP + Riboflavin => ADP + FMN + H+  (cytosol)
   Genes: ERR2230128.contigs.RAST.CDS.1229 and ERR2230128.contigs.RAST.CDS.1229
   KEGG R00549; MetaNetX MNXR103429

5. FMN Adenylyltransferase, EC 2.7.7.2
   ATP + FMN + H+ => FAD + Diphosphate  (cytosol)
   Genes: ERR2230128.contigs.RAST.CDS.1229 and ERR2230128.contigs.RAST.CDS.1229
   Rhea 17240; KEGG R00161; MetaNetX MNXR95501

6. Ferroxidase, EC 1.16.3.1
   4 Fe2+ + 4 H+ + O2 => 4 Fe3+ + 2 H2O  (cytosol)
   Genes: ERR2230128.contigs.RAST.CDS.2970
   MetaNetX MNXR2250

7. GTP cyclohydrolase II, EC 3.5.4.25
   GTP + 3 H2O => 2,5-Diamino-6-hydroxy-4-(5-phosphoribosylamino)-pyrimidine + Formate + 2 H+ + Diphosphate  (cytosol)
   Genes: ERR2230128.contigs.RAST.CDS.4406
   MetaNetX MNXR2835

8. diaminohydroxyphosphoribosylaminopyrimidine deaminase, EC 3.5.4.26
   2,5-Diamino-6-hydroxy-4-(5-phosphoribosylamino)-pyrimidine + H2O + H+ => 5-Amino-6-(5-phosphoribosylamino)uracil + Ammonium  (cytosol)
   Genes: ERR2230128.contigs.RAST.CDS.1997 and ERR2230128.contigs.RAST.CDS.1997
   MetaNetX MNXR82287

9. 5-amino-6-(5-phosphoribosylamino)uracil reductase, EC 1.1.1.193
   5-Amino-6-(5-phosphoribosylamino)uracil + H+ + NADPH => 5-Amino-6-(5-phosphoribitylamino)uracil + NADP+  (cytosol)
   Genes: ERR2230128.contigs.RAST.CDS.1997
   MetaNetX MNXR745

10. pyrimidine phosphatase, EC 3.1.3.-
   5-Amino-6-(5-phosphoribitylamino)uracil + H2O => 4-(1-D-Ribitylamino)-5-aminouracil + phosphate  (cytosol)
   MetaNetX MNXR4352

11. GTP diphosphokinase, EC 2.7.6.5
   ATP + GTP => AMP + Guanosine 3-diphosphate 5-triphosphate + H+  (cytosol)
   Genes: ERR2230128.contigs.RAST.CDS.2153 or ERR2230128.contigs.RAST.CDS.219
   MetaNetX MNXR69192

12. 5-Nucleotidase (dTMP), EC 3.1.3.35, 3.1.3.5, 3.1.3.89
   H2O + NMN => phosphate + N-Ribosylnicotinamide  (cytosol)
   Genes: ERR2230128.contigs.RAST.CDS.678 or ERR2230128.contigs.RAST.CDS.679 or ERR2230128.contigs.RAST.CDS.4367
   MetaNetX MNXR15016

Genes: ERR2230128.contigs.RAST.CDS.1997, ERR2230128.contigs.RAST.CDS.4141, ERR2230128.contigs.RAST.CDS.4406, ERR2230128.contigs.RAST.CDS.2970, ERR2230128.contigs.RAST.CDS.1229, ERR2230128.contigs.RAST.CDS.2153, ERR2230128.contigs.RAST.CDS.219, ERR2230128.contigs.RAST.CDS.678, ERR2230128.contigs.RAST.CDS.679, ERR2230128.contigs.RAST.CDS.4367, ERR2230128.contigs.RAST.CDS.4253, ERR2230128.contigs.RAST.CDS.4362

Subsystem: Vitamin B2 metabolism